PWY-8086-GS in an organism or community that the file does not name
Subsystem of DF (cumbof/muODE), a genome-scale metabolic model of an organism or community that the file does not name. It holds 14 reactions and 6 genes.

1. (S)-malate:NAD+ oxidoreductase (rxn00248_c0), EC 1.1.1.37
   NAD + L-Malate <=> H+ + NADH + Oxaloacetate  (cytosol)

2. (S)-Lactate:NAD+ oxidoreductase (rxn00499_c0), EC 1.1.1.27
   NAD + L-Lactate <=> H+ + Pyruvate + NADH  (cytosol)
   Genes: CP102279_1_1036

3. Pyruvate:carbon-dioxide ligase (ADP-forming) (rxn00250_c0), EC 6.4.1.1
   Pyruvate + ATP + H2CO3 => Phosphate + H+ + ADP + Oxaloacetate  (cytosol)
   Genes: CP102279_1_637

4. (S)-malate hydro-lyase (fumarate-forming) (rxn00799_c0), EC 4.2.1.2
   L-Malate <=> H2O + Fumarate  (cytosol)
   Genes: CP102279_1_140

5. fumarate reductase (rxn08527_c0), EC 1.3.5.1
   Fumarate + Menaquinol 8 => Succinate + Menaquinone 8  (cytosol)

6. fumarate reductase complex (i.e. FRD, involved in anaerobic respiration, repressed in aerobic respiration) (rxn09272_c0), EC 1.3.5.1
   Succinate + Ubiquinone-8 => Fumarate + Ubiquinol-8  (cytosol)

7. fumarate reductase (rxn08528_c0), EC 1.3.5.1
   Fumarate + 2-Demethylmenaquinol 8 => Succinate + 2-Demethylmenaquinone 8  (cytosol)

8. Succinic dehydrogenase (rxn09417_c0), EC 1.3.5.1
   Succinate + Ubiquinone-6 => Fumarate + Ubiquinol-6  (cytosol)

9. fumarate reductase (rxn10619_c0), EC 1.3.5.1
   Fumarate + Menaquinol6 => Succinate + Menaquinone6  (cytosol)

10. succinate dehydrogenase (menaquinol 7:0 proton) (rxn13706_c0), EC 1.3.5.1
   Fumarate [cytosol] + mql7 [extracellular space] <=> Succinate [cytosol] + Menaquinone 7 [extracellular space]

11. succinate dehydrogenase (methylmenaquinol 7: 0proton) (rxn13707_c0), EC 1.3.5.1
   Fumarate [cytosol] + methymenaquinol 7 [extracellular space] => Succinate [cytosol] + methylmenaquinone 7 [extracellular space]

12. 3-Mercaptolactate:NAD+ oxidoreductase (rxn02228_c0), EC 1.1.1.27
   NAD + 3-Mercaptolactate <=> H+ + NADH + Mercaptopyruvate  (cytosol)
   Genes: CP102279_1_1036

13. 3-(3,5-Diiodo-4-hydroxyphenyl)lactate:NAD+ oxidoreductase (rxn02459_c0), EC 1.1.1.37
   NAD + 3-(3,5-Diiodo-4-hydroxyphenyl)lactate <=> H+ + NADH + 3,5-Diiodo-4-hydroxyphenylpyruvate  (cytosol)

14. methylmalonyl-CoA carboxy-lyase (rxn15539_c0), EC 4.1.1.9
   H+ + L-methylmalonyl-CoA => CO2 + Propionyl-CoA  (cytosol)
   Genes: (CP102279_1_1374 and CP102279_1_1377) or CP102279_1_2614

Genes: CP102279_1_637, CP102279_1_1036, CP102279_1_140, CP102279_1_1374, CP102279_1_1377, CP102279_1_2614